AGORA 1.03 Cetobacterium somerae ATCC BAA-47401: Glutamate metabolism
Organism: Cetobacterium somerae ATCC BAA-47401
5 reactions and 15 genes.

1. glutamate racemase (GLUR), EC 5.1.1.3
   D-Glutamate <=> L-glutamate(1-)  (cytosol)
   Genes: (g.209858.CDS.1787 or g.209858.CDS.578 or g.209858.CDS.2255) or g.209858.CDS.2530

2. Glutamine Synthetase (GLNS), EC 6.3.1.2
   ATP + L-glutamate(1-) + Ammonium => ADP + L-glutamine + proton + hydrogenphosphate  (cytosol)
   Genes: g.209858.CDS.760

3. glutaminase (GLUN), EC 1.4.1.13, 1.4.7.1, 3.5.1.2
   L-glutamine + Water => L-glutamate(1-) + Ammonium  (cytosol)
   Genes: (g.209858.CDS.2446 or g.209858.CDS.1298 or g.209858.CDS.1072) or g.209858.CDS.1785

4. Glutamate Decarboxylase (GLUDC), EC 4.1.1.15
   L-glutamate(1-) + proton => 4-Aminobutanoate + carbon dioxide  (cytosol)
   Genes: g.209858.CDS.2536 or (g.209858.CDS.33 or g.209858.CDS.2215)

5. L-Glutamate:NADP+ oxidoreductase (transaminating) (GLUOX)
   2 L-glutamate(1-) + Nicotinamide adenine dinucleotide phosphate <=> 2-Oxoglutarate + L-glutamine + proton + Nicotinamide adenine dinucleotide phosphate - reduced  (cytosol)
   Genes: unknown gene and (g.209858.CDS.1542 or g.209858.CDS.2297 or g.209858.CDS.1625)